One subsystem of Lactobacillus iners LEAF 2062A-h1 (Tjmoutinho/Lactobacillus), a genome-scale metabolic model of Lactobacillus iners: 6 reactions and 1 gene.
The model file names no subsystems; reactions are grouped by the subsystem or pathway that their identifiers have in BiGG, VMH, KEGG or MetaCyc, so a group may be only a fragment of its pathway.

reaction | equation | compartment | EC | gene rule | PMID
Hexanoyl-CoA:acetyl-CoA C-acyltransferase | Acetyl-CoA + Hexanoyl-CoA ⇌ CoA + 3-Oxooctanoyl-CoA | cytosol | 2.3.1.16 | 879303_._3_._peg_._1236 | -
Octanoyl-CoA:acetyl-CoA C-acyltransferase | Acetyl-CoA + Octanoyl-CoA ⇌ CoA + 3-Oxodecanoyl-CoA | cytosol | 2.3.1.16 | 879303_._3_._peg_._1236 | -
myristoyl-CoA:acetylCoA C-myristoyltransferase | Acetyl-CoA + Myristoyl-CoA ⇌ CoA + 3-Oxopalmitoyl-CoA | cytosol | 2.3.1.155, 2.3.1.16 | 879303_._3_._peg_._1236 | -
Decanoyl-CoA:acetyl-CoA C-acyltransferase | Acetyl-CoA + Decanoyl-CoA ⇌ CoA + 3-Oxododecanoyl-CoA | cytosol | 2.3.1.16 | 879303_._3_._peg_._1236 | -
butanoyl-CoA:acetyl-CoA C-butanoyltransferase | Acetyl-CoA + Butyryl-CoA ⇌ CoA + 3-Oxohexanoyl-CoA | cytosol | 2.3.1.16, 2.3.1.9 | 879303_._3_._peg_._1236 or 879303_._3_._peg_._1236 | -
Lauroyl-CoA:acetyl-CoA C-acyltransferase | Acetyl-CoA + Lauroyl-CoA ⇌ CoA + 3-Oxotetradecanoyl-CoA | cytosol | 2.3.1.16 | 879303_._3_._peg_._1236 | -

Subsystem: Fatty acid elongation